GCF_002814255.1 (pascalaldo/bigg_models_data): Murein Recycling
Organism: an organism or community that the file does not name
16 reactions and 11 genes.
The model file names no subsystems; reactions are grouped by the subsystem or pathway that their identifiers have in BiGG, VMH, KEGG or MetaCyc, so a group may be only a fragment of its pathway.

1. N-acetylglucosamine kinase, EC 2.7.1.59
   N-Acetyl-D-glucosamine + ATP -> N-Acetyl-D-glucosamine 6-phosphate + ADP + H+  (cytosol)
   Genes: CLOINNGCF_002814255_08730

2. D-alanine-D-alanine dipeptidase, EC 3.4.13.22
   D-Alanyl-D-alanine + H2O -> 2 D-Alanine  (cytosol)
   Genes: CLOINNGCF_002814255_06480

3. L-alanyl-gamma-L-glutamate peptidase, EC 3.4.13.18
   L-alanine-L-glutamate + H2O -> L-Alanine + L-Glutamate  (cytosol)
   Genes: CLOINNGCF_002814255_06495

4. Murein D,D-endopeptidase (murein5px4p) (periplasm)
   H2O + Two disacharide linked murein units, pentapeptide crosslinked tetrapeptide (A2pm->D-ala) (middle of chain) -> Two linked disacharide pentapeptide and tetrapeptide murein units (uncrosslinked, middle of chain)  (periplasm)
   Genes: CLOINNGCF_002814255_08370 or CLOINNGCF_002814255_12380

5. Murein D,D-endopeptidase (murein4px4px4p) (periplasm)
   H2O + Three disacharide linked murein units (tetrapeptide crosslinked tetrapeptide (A2pm->D-ala) & tetrapeptide corsslinked tetrapeptide (A2pm->D-ala)) (middle of chain) -> Three disacharide linked murein units (tetrapeptide crosslinked tetrapeptide (A2pm->D-ala), one uncrosslinked tetrapaptide) (middle of chain)  (periplasm)
   Genes: CLOINNGCF_002814255_08370 or CLOINNGCF_002814255_12380

6. Murein lytic transglycosylase (murein4px4p4p) (periplasm)
   Three disacharide linked murein units (tetrapeptide crosslinked tetrapeptide (A2pm->D-ala), one uncrosslinked tetrapaptide) (middle of chain) -> N-Acetyl-D-glucosamine(anhydrous)N-Acetylmuramyl-tetrapeptide + Two disacharide linked murein units, tetrapeptide corsslinked tetrapeptide (A2pm->D-ala) (middle of chain)  (periplasm)

7. N-Acetyl-D-glucosamine(anhydrous)N-Acetylmuramyl-tetrapeptide amidase (periplasm)
   N-Acetyl-D-glucosamine(anhydrous)N-Acetylmuramyl-tetrapeptide + H2O -> L-alanine-D-glutamate-meso-2,6-diaminoheptanedioate-D-alanine + N-Acetyl-D-glucosamine(anhydrous)N-Acetylmuramic acid  (periplasm)
   Genes: CLOINNGCF_002814255_05405

8. Tetrapeptide (LalaDgluMdapDala) transport via ABC system (periplasm)
   L-alanine-D-glutamate-meso-2,6-diaminoheptanedioate-D-alanine [periplasm] + ATP [cytosol] + H2O [cytosol] -> L-alanine-D-glutamate-meso-2,6-diaminoheptanedioate-D-alanine [cytosol] + ADP [cytosol] + H+ [cytosol] + Phosphate [cytosol]
   Genes: CLOINNGCF_002814255_07940 or (CLOINNGCF_002814255_17850 and CLOINNGCF_002814255_17860 and CLOINNGCF_002814255_17865) or (CLOINNGCF_002814255_17850 and CLOINNGCF_002814255_17860 and CLOINNGCF_002814255_17865 and CLOINNGCF_002814255_19915)

9. Tetrapeptide L,D-carboxypeptidase
   L-alanine-D-glutamate-meso-2,6-diaminoheptanedioate-D-alanine + H2O -> L-alanine-D-glutamate-meso-2,6-diaminoheptanedioate + D-Alanine  (cytosol)

10. UDP-N-acetylmuramate:L-alanyl-gamma-D-glutamyl-meso-diaminopimelate ligase
   L-alanine-D-glutamate-meso-2,6-diaminoheptanedioate + ATP + UDP-N-acetylmuramate -> ADP + H+ + Phosphate + UDP-N-acetylmuramoyl-L-alanyl-D-gamma-glutamyl-meso-2,6-diaminopimelate  (cytosol)

11. Murein D,D-endopeptidase (murein4px4p) (periplasm)
   H2O + Two disacharide linked murein units, tetrapeptide corsslinked tetrapeptide (A2pm->D-ala) (middle of chain) -> Two linked disacharide tetrapeptide murein units (uncrosslinked, middle of chain)  (periplasm)
   Genes: CLOINNGCF_002814255_08370 or CLOINNGCF_002814255_12380

12. Murein lytic transglycosylase (murein4p4p) (periplasm)
   Two linked disacharide tetrapeptide murein units (uncrosslinked, middle of chain) -> 2 N-Acetyl-D-glucosamine(anhydrous)N-Acetylmuramyl-tetrapeptide  (periplasm)

13. Murein L,D-endopeptidase (murein5px3p) (periplasm)
   H2O + Two disacharide linked murein units, pentapeptide corsslinked tripeptide (A2pm->A2pm) (middle of chain) -> Two linked disacharide pentapeptide and tripeptide murein units (uncrosslinked, middle of chain)  (periplasm)

14. Murein lytic transglycosylase (murein4p3p) (periplasm)
   Two linked disacharide tetrapeptide and tripeptide murein units (uncrosslinked, middle of chain) -> N-Acetyl-D-glucosamine(anhydrous)N-Acetylmuramyl-tripeptide + N-Acetyl-D-glucosamine(anhydrous)N-Acetylmuramyl-tetrapeptide  (periplasm)

15. N-Acetyl-D-glucosamine(anhydrous)N-Acetylmuramyl-tripeptide amidase (periplasm)
   N-Acetyl-D-glucosamine(anhydrous)N-Acetylmuramyl-tripeptide + H2O -> L-alanine-D-glutamate-meso-2,6-diaminoheptanedioate + N-Acetyl-D-glucosamine(anhydrous)N-Acetylmuramic acid  (periplasm)
   Genes: CLOINNGCF_002814255_05405

16. Tripeptide (LalaDgluMdap) transport via ABC system (periplasm)
   L-alanine-D-glutamate-meso-2,6-diaminoheptanedioate [periplasm] + ATP [cytosol] + H2O [cytosol] -> L-alanine-D-glutamate-meso-2,6-diaminoheptanedioate [cytosol] + ADP [cytosol] + H+ [cytosol] + Phosphate [cytosol]
   Genes: CLOINNGCF_002814255_07940 or (CLOINNGCF_002814255_17850 and CLOINNGCF_002814255_17860 and CLOINNGCF_002814255_17865) or (CLOINNGCF_002814255_17850 and CLOINNGCF_002814255_17860 and CLOINNGCF_002814255_17865 and CLOINNGCF_002814255_19915)

Genes: CLOINNGCF_002814255_07940, CLOINNGCF_002814255_17850, CLOINNGCF_002814255_17860, CLOINNGCF_002814255_17865, CLOINNGCF_002814255_19915, CLOINNGCF_002814255_08730, CLOINNGCF_002814255_05405, CLOINNGCF_002814255_06480, CLOINNGCF_002814255_06495, CLOINNGCF_002814255_08370, CLOINNGCF_002814255_12380